One subsystem of blankName (saracardoso/Metabolic_Models), a genome-scale metabolic model of Homo sapiens: 19 reactions and 15 genes.

- ATP + pantetheine -> ADP + H+ + phosphopantetheine in the mitochondria. MAR04715 (EC 2.7.1.33, 2.7.1.34), encoded by PANK3 or PANK2 or PANK1 or PANK4. PMID 13163064, 15105273, 15659606.
- ATP + H+ + phosphopantetheine -> dephospho-CoA + PPi in the mitochondria. MAR04734 (EC 2.7.7.3), encoded by COASY. PMID 11923312, 11994049, 13163064, 15893380.
- ATP + dephospho-CoA -> ADP + CoA + H+ in the mitochondria. MAR04058 (EC 2.7.1.24), encoded by COASY. PMID 11923312, 11994049, 13163064, 15893380.
- (R)-4-phosphopantothenoyl-cysteine + ADP + H+ <-> ATP + N-pantothenoylcysteine in the mitochondria. MAR04731 (EC 2.7.1.33), encoded by PANK3 or PANK2 or PANK1 or PANK4. PMID 10625688, 13630913, 15105273, 15659606, 16040613.
- (R)-4-phosphopantothenoyl-cysteine + H+ -> CO2 + phosphopantetheine in the mitochondria. MAR04733 (EC 4.1.1.36), encoded by PPCDC. PMID 11923312, 13630913, 15893380, 4459135, 6061681.
- CoA + H2O -> dephospho-CoA + Pi in the lysosome. MAR07731 (EC 3.1.3.2), encoded by ACP2.
- ATP + dephospho-CoA -> ADP + CoA + H+ in the cytosol. MAR03871 (EC 2.7.1.24), encoded by COASY. PMID 11923312, 11994049, 13163064, 15893380.
- [ACP] + H2O -> apo-[ACP] + H+ + phosphopantetheine in the cytosol. MAR04498 (EC 3.1.4.14), no gene assigned. PMID 220505, 5671058.
- apo-[ACP] + CoA -> [ACP] + H+ + PAP in the cytosol. MAR04500 (EC 2.7.8.-), encoded by AASDHPPT. PMID 12815048, 4561013.
- ATP + H+ + phosphopantetheine <-> dephospho-CoA + PPi in the cytosol. MAR04727 (EC 2.7.7.3), encoded by COASY. PMID 11923312, 11994049, 13163064, 15893380.
- dephospho-CoA + H2O -> AMP + 2 H+ + phosphopantetheine in the cytosol. MAR04732 (EC 3.6.1.9), encoded by ENPP3 or ENPP1. PMID 11579996, 11946484. Closed in the default model.
- H2O + phosphopantetheine -> pantetheine + Pi in the cytosol. MAR08792, no gene assigned.
- ATP + pantetheine -> ADP + H+ + phosphopantetheine in the cytosol. MAR04714 (EC 2.7.1.33, 2.7.1.34), encoded by PANK3 or PANK2 or PANK1 or PANK4. PMID 13163064, 15105273, 15659606.
- H2O + pantetheine <-> cysteamine + pantothenate in the cytosol. MAR04717 (EC 3.5.1.92), encoded by VNN1 or VNN2. PMID 13163064.
- ATP + pantothenate -> ADP + D-4-phosphopantothenate + H+ in the cytosol. MAR04718 (EC 2.7.1.33), encoded by PANK3 or PANK2 or PANK1 or PANK4. PMID 10625688, 11923312, 13630913, 15105273, 15659606, 15893380, 16040613, 17242360, 2995137, 2999132, 4337331, 7084227.
- CTP + cysteine + D-4-phosphopantothenate -> (R)-4-phosphopantothenoyl-cysteine + CMP + H+ + PPi in the cytosol. MAR04723 (EC 6.3.2.5), encoded by PPCS. PMID 11923312, 12906824, 15893380.
- (R)-4-phosphopantothenoyl-cysteine + H+ -> CO2 + phosphopantetheine in the cytosol. MAR04725 (EC 4.1.1.36), encoded by PPCDC. PMID 11923312, 13630913, 15893380, 4459135, 6061681.
- (R)-4-phosphopantothenoyl-cysteine + ADP + H+ <-> ATP + N-pantothenoylcysteine in the cytosol. MAR04730 (EC 2.7.1.33), encoded by PANK3 or PANK2 or PANK1 or PANK4. PMID 10625688, 13630913, 15105273, 15659606, 16040613.
- H+ + N-pantothenoylcysteine -> CO2 + pantetheine in the cytosol. MAR04716 (EC 4.1.1.30), encoded by GCDH or SYCE2. PMID 13163064. Closed in the default model.

Subsystem: Pantothenate and CoA biosynthesis